One subsystem of RA1 (SystemsBioinformatics/pub-data), a genome-scale metabolic model of Pseudomonas putida KT2440: 18 reactions and 19 genes.

1. GTP 8,9-hydrolase, EC 3.5.4.16
   H2O + GTP <-> Formamidopyrimidine nucleoside triphosphate  (system)
   Genes: PP_1823 or PP_2512 or PP_3324

2. formamidopyrimidine nucleoside triphosphate amidohydrolase, EC 3.5.4.16
   H2O + Formamidopyrimidine nucleoside triphosphate <-> Formate + 2,5-Diaminopyrimidine nucleoside triphosphate  (system)
   Genes: PP_1823 or PP_2512 or PP_3324

3. 2,5-diaminopyrimidine nucleoside triphosphate mutase, EC 3.5.4.16
   2,5-Diaminopyrimidine nucleoside triphosphate <-> 2,5-Diamino-6-(5'-triphosphoryl-3',4'-trihydroxy-2'-oxopentyl)-amino-4-oxopyrimidine  (system)
   Genes: PP_1823 or PP_2512 or PP_3324

4. 2-amino-4-hydroxy-6-(erythro-1,2,3-trihydroxypropyl) dihydropteridine triphosphate hydrolase, EC 3.5.4.16
   H2O + 7,8-Dihydroneopterin 3'-triphosphate <-> 2,5-Diamino-6-(5'-triphosphoryl-3',4'-trihydroxy-2'-oxopentyl)-amino-4-oxopyrimidine  (system)
   Genes: PP_1823 or PP_2512 or PP_3324

5. chorismate:L-glutamine aminotransferase, EC 2.6.1.85
   L-Glutamine + Chorismate -> L-Glutamate + 4-Amino-4-deoxychorismate  (system)
   Genes: PP_2329 or PP_0420

6. Tetrahydrofolate:L-glutamate gamma-ligase (ADP-forming), EC 6.3.2.17
   ATP + L-Glutamate + Tetrahydrofolate <-> ADP + Orthophosphate + THF-L-glutamate  (system)
   Genes: PP_1997

7. 7,8-dihydropteroate:L-glutamate ligase (ADP-forming), EC 6.3.2.12, 6.3.2.17
   ATP + L-Glutamate + Dihydropteroate <-> ADP + Orthophosphate + Dihydrofolate  (system)
   Genes: PP_1997

8. 4-amino-4-deoxychorismate pyruvate-lyase, EC 4.1.3.38
   4-Amino-4-deoxychorismate -> Pyruvate + 4-Aminobenzoate  (system)
   Genes: PP_1917

9. 2-amino-4-hydroxy-6-hydroxymethyl-7,8-dihydropteridine:4-aminobenzoate 2-amino-4-hydroxydihydropteridine-6-methenyltransferase, EC 2.5.1.15
   4-Aminobenzoate + 2-Amino-4-hydroxy-6-hydroxymethyl-7,8-dihydropteridine <-> H2O + Dihydropteroate  (system)
   Genes: PP_4717

10. 2-amino-4-hydroxy-6-hydroxymethyl-7,8-dihydropteridine-diphosphate:4-aminobenzoate 2-amino-4-hydroxydihydropteridine-6-methenyltransferase, EC 2.5.1.15
   4-Aminobenzoate + 2-Amino-7,8-dihydro-4-hydroxy-6-(diphosphooxymethyl)pteridine <-> Diphosphate + Dihydropteroate  (system)
   Genes: PP_4717

11. 7-aminomethyl-7-carbaguanine:NADP+ oxidoreductase, EC 1.7.1.13
   2 NADP+ + 7-Aminomethyl-7-carbaguanine <-> 2 NADPH + 2 H+ + 7-Cyano-7-carbaguanine  (system)
   Genes: PP_2160

12. 7-carboxy-7-carbaguanine:ammonia ligase (ADP-forming), EC 6.3.4.20
   ATP + Ammonia + 7-Carboxy-7-carbaguanine <-> H2O + ADP + Orthophosphate + 7-Cyano-7-carbaguanine  (system)
   Genes: PP_1226

13. GTP 3',8-cyclase [(8S)-3',8-cyclo-7,8-dihydroguanosine 5'-triphosphate-forming], EC 4.1.99.22
   S-Adenosyl-L-methionine + Reduced acceptor + GTP <-> Acceptor + L-Methionine + 5'-Deoxyadenosine + (8S)-3',8-Cyclo-7,8-dihydroguanosine 5'-triphosphate  (system)
   Genes: PP_4597 or PP_2482 or PP_1969

14. (8S)-3',8-cyclo-7,8-dihydroguanosine 5'-triphosphate lyase (cyclic pyranopterin phosphate-forming), EC 4.6.1.17
   H2O + (8S)-3',8-Cyclo-7,8-dihydroguanosine 5'-triphosphate <-> Diphosphate + Precursor Z  (system)
   Genes: PP_1292

15. adenylyl-molybdopterin:molybdate molybdate transferase (AMP-forming), EC 2.10.1.1
   Molybdate + Adenylated molybdopterin <-> H2O + AMP + Molybdoenzyme molybdenum cofactor  (system)
   Genes: PP_2123

16. GTP:molybdenum cofactor guanylyltransferase, EC 2.7.7.77
   GTP + Molybdoenzyme molybdenum cofactor <-> Diphosphate + Guanylyl molybdenum cofactor  (system)
   Genes: PP_3457

17. CTP:molybdenum cofactor cytidylyltransferase, EC 2.7.7.76
   CTP + Molybdoenzyme molybdenum cofactor -> Diphosphate + Cytidylyl molybdenum cofactor  (system)
   Genes: PP_2483 or PP_4230

18. 6-carboxy-5,6,7,8-tetrahydropterin ammonia-lyase, EC 4.3.99.3
   6-Carboxy-5,6,7,8-tetrahydropterin <-> Ammonia + 7-Carboxy-7-carbaguanine  (system)
   Genes: PP_1225

Genes: PP_1823, PP_2512, PP_3324, PP_1997, PP_2329, PP_0420, PP_4717, PP_1917, PP_2160, PP_4597, PP_2482, PP_1969, PP_2123, PP_1226, PP_1225, PP_1292, PP_3457, PP_2483, PP_4230

Subsystem: Folate biosynthesis